filtered-Reactions.tbl (DriesClose/Validation-PaRMMoSaHN): coumarin biosynthesis (via 2-coumarate)
Organism: an organism or community that the file does not name
15 reactions and 4 genes.

reaction | equation | compartment | EC | gene rule | PMID
cellobiose glucohydrolase | H2O + CELB → 2 beta-D-Glucose | cytosol | 3.2.1.21 | BCPNCO_02160 or BCPNCO_05725 or BCPNCO_15145 or BCPNCO_19160 | -
cellobiose glucohydrolase | H2O + CELB → 2 D-Glucose | cytosol | 3.2.1.21 | BCPNCO_02160 or BCPNCO_05725 or BCPNCO_15145 or BCPNCO_19160 | -
beta-glucosidase (methyl-alpha-D-glucoside) | H2O + alpha-Methyl-D-glucoside ⇌ D-Glucose + Methanol | cytosol | 3.2.1.21 | BCPNCO_02160 or BCPNCO_05725 or BCPNCO_15145 or BCPNCO_19160 | -
beta-glucosidase | H2O + beta-Methylglucoside ⇌ D-Glucose + Methanol | cytosol | 3.2.1.21 | BCPNCO_02160 or BCPNCO_05725 or BCPNCO_15145 or BCPNCO_19160 | -
beta-D-Glucosyl-2-coumarinate glucohydrolase | H2O + beta-D-Glucosyl-2-coumarinate → D-Glucose + 2-Coumarinate | cytosol | 3.2.1.21 | BCPNCO_02160 or BCPNCO_05725 or BCPNCO_15145 or BCPNCO_19160 | -
D-Glucoside glucohydrolase | H2O + D-Glucoside → D-Glucose + ROH | cytosol | 3.2.1.21 | BCPNCO_02160 or BCPNCO_05725 or BCPNCO_15145 or BCPNCO_19160 | -
Cyanoglycoside glucohydrolase | H2O + Cyanoglycoside → D-Glucose + Cyanohydrin | cytosol | 3.2.1.21 | BCPNCO_02160 or BCPNCO_05725 or BCPNCO_15145 or BCPNCO_19160 | -
cellobiose glucohydrolase | H2O + beta-Cellobiose → 2 beta-D-Glucose | cytosol | 3.2.1.21 | BCPNCO_02160 or BCPNCO_05725 or BCPNCO_15145 or BCPNCO_19160 | -
cellobiose glucohydrolase | H2O + alpha-Cellobiose → 2 ALPHA-D-GLUCOSE | cytosol | 3.2.1.21 | BCPNCO_02160 or BCPNCO_05725 or BCPNCO_15145 or BCPNCO_19160 | -
Cyanoglycoside glucohydrolase | H2O + Cyanoglycoside → beta-D-Glucose + Cyanohydrin | cytosol | 3.2.1.21 | BCPNCO_02160 or BCPNCO_05725 or BCPNCO_15145 or BCPNCO_19160 | -
Cyanoglycoside glucohydrolase | H2O + Cyanoglycoside → Cyanohydrin + ALPHA-D-GLUCOSE | cytosol | 3.2.1.21 | BCPNCO_02160 or BCPNCO_05725 or BCPNCO_15145 or BCPNCO_19160 | -
beta-D-Glucosyl-2-coumarinate glucohydrolase | H2O + beta-D-Glucosyl-2-coumarinate → beta-D-Glucose + 2-Coumarinate | cytosol | 3.2.1.21 | BCPNCO_02160 or BCPNCO_05725 or BCPNCO_15145 or BCPNCO_19160 | -
beta-D-Glucosyl-2-coumarinate glucohydrolase | H2O + beta-D-Glucosyl-2-coumarinate → 2-Coumarinate + ALPHA-D-GLUCOSE | cytosol | 3.2.1.21 | BCPNCO_02160 or BCPNCO_05725 or BCPNCO_15145 or BCPNCO_19160 | -
1,4-beta-D-Glucan glucohydrolase | H2O + Cellulose → beta-D-Glucose | cytosol | 3.2.1.21 | BCPNCO_02160 or BCPNCO_05725 or BCPNCO_15145 or BCPNCO_19160 | -
Extracellular cellulose degradation | 499 H2O + Cellulose-e0 → 500 D-Glucose | extracellular space | 3.2.1.21 | BCPNCO_02160 or BCPNCO_05725 or BCPNCO_15145 or BCPNCO_19160 | -